Nucleotide metabolism - Bradyrhizobium sp. Ash2021
KEGG pathway braa01232
Organism: Bradyrhizobium sp. Ash2021 (Prokaryotes > Bacteria > Alphaproteobacteria > Bradyrhizobium)
The steps and any description are KEGG's general ones. This genome's genes are matched to them by orthology.
Only part of this genome's gene assignments is listed here.
Class: Pathway map

Guanine ribonucleotide biosynthesis, IMP => GDP,GTP (module M00050, complete in this genome)
(1) IMP => Xanthosine 5'-phosphate. IMP + NAD+ + H2O <=> Xanthosine 5'-phosphate + NADH + H+ (R01130, EC 1.1.1.205). Catalysed by IMP dehydrogenase: guaB (NL528_19650).
(2) Xanthosine 5'-phosphate => GMP. ATP + Xanthosine 5'-phosphate + Ammonia <=> AMP + Diphosphate + GMP (R01230, EC 6.3.5.2). Catalysed by GMP synthase (glutamine-hydrolysing): NL528_01620, guaA (NL528_19710). Alternatively: ATP + Xanthosine 5'-phosphate + L-Glutamine + H2O <=> AMP + Diphosphate + GMP + L-Glutamate (R01231, EC 6.3.5.2). Catalysed by GMP synthase (glutamine-hydrolysing): NL528_01620, guaA.
(3) GMP <=> GDP. ATP + GMP <=> ADP + GDP (R00332, EC 2.7.4.8). Catalysed by guanylate kinase: gmk (NL528_20135).
(4) GDP <=> GTP. ATP + GDP <=> ADP + GTP (R00330, EC 2.7.4.6). Catalysed by nucleoside-diphosphate kinase: ndk (NL528_20225).

Pyrimidine ribonucleotide biosynthesis, UMP => UDP/UTP,CDP/CTP (module M00052, complete in this genome)
(1) UMP <=> UDP. ATP + UMP <=> ADP + UDP (R00158, EC 2.7.4.22). Catalysed by uridylate kinase: pyrH (NL528_25570).
(2) UDP <=> UTP. ATP + UDP <=> ADP + UTP (R00156, EC 2.7.4.6). Catalysed by nucleoside-diphosphate kinase: ndk.
(3) UTP => CTP. ATP + UTP + Ammonia <=> ADP + Orthophosphate + CTP (R00571, EC 6.3.4.2). Catalysed by CTP synthase: NL528_25255. Alternatively: ATP + UTP + L-Glutamine + H2O <=> ADP + Orthophosphate + CTP + L-Glutamate (R00573, EC 6.3.4.2). Catalysed by CTP synthase: NL528_25255.
(4) CTP <=> CDP. ATP + CDP <=> ADP + CTP (R00570, EC 2.7.4.6). Catalysed by nucleoside-diphosphate kinase: ndk.

Adenine ribonucleotide biosynthesis, IMP => ADP,ATP (module M00049, complete in this genome)
(1) IMP => N6-(1,2-Dicarboxyethyl)-AMP. GTP + IMP + L-Aspartate <=> GDP + Orthophosphate + N6-(1,2-Dicarboxyethyl)-AMP (R01135, EC 6.3.4.4). Catalysed by adenylosuccinate synthase: NL528_10855.
(2) N6-(1,2-Dicarboxyethyl)-AMP => AMP. N6-(1,2-Dicarboxyethyl)-AMP <=> Fumarate + AMP (R01083, EC 4.3.2.2). Catalysed by adenylosuccinate lyase: purB (NL528_29930).
(3) AMP <=> ADP. ATP + AMP <=> 2 ADP (R00127, EC 2.7.4.3). Catalysed by adenylate kinase: NL528_27690, NL528_36220.
(4) ADP <=> ATP. ATP + NDP <=> ADP + Nucleoside triphosphate (R00331, EC 2.7.4.6). Catalysed by nucleoside-diphosphate kinase: ndk.

Deoxyribonucleotide biosynthesis, ADP/GDP/CDP/UDP => dATP/dGTP/dCTP/dUTP (module M00053, partly present)
(1) ADP => dADP. dADP + Thioredoxin disulfide + H2O <=> Thioredoxin + ADP (R02017, EC 1.17.4.1). Catalysed by ribonucleoside-diphosphate reductase alpha chain: NL528_20770.
(2) dADP <=> dATP. ATP + dADP <=> ADP + dATP (R01137, EC 2.7.4.6). Catalysed by nucleoside-diphosphate kinase: ndk.
(3) New starting compound: GDP => dGDP. dGDP + Thioredoxin disulfide + H2O <=> GDP + Thioredoxin (R02019, EC 1.17.4.1). Catalysed by ribonucleoside-diphosphate reductase alpha chain: NL528_20770.
(4) dGDP <=> dGTP. ATP + dGDP <=> ADP + dGTP (R01857, EC 2.7.4.6). Catalysed by nucleoside-diphosphate kinase: ndk.
(5) New starting compound: CDP => dCDP. dCDP + Thioredoxin disulfide + H2O <=> Thioredoxin + CDP (R02024, EC 1.17.4.1). Catalysed by ribonucleoside-diphosphate reductase alpha chain: NL528_20770.
(6) dCDP <=> dCTP. ATP + dCDP <=> ADP + dCTP (R02326, EC 2.7.4.6). Catalysed by nucleoside-diphosphate kinase: ndk.
(7) New starting compound: UDP <=> dUDP. dUDP + Thioredoxin disulfide + H2O <=> Thioredoxin + UDP (R02018, EC 1.17.4.1). Catalysed by ribonucleoside-diphosphate reductase alpha chain: NL528_20770.
(8) dUDP <=> dUTP. ATP + dUDP <=> ADP + dUTP (R02331, EC 2.7.4.6). Catalysed by nucleoside-diphosphate kinase: ndk.

Pyrimidine deoxyribonucleotide biosynthesis, UDP => dTTP (module M00938, partly present)
(1) UDP <=> dUDP. Reaction R02018 (NL528_20770), as in step 7 of module M00053.
(2) dUDP <=> dUTP. Reaction R02331 (ndk), as in step 8 of module M00053.
(3) dUTP => dUMP. dUTP + H2O <=> dUMP + Diphosphate (R02100, EC 3.6.1.23). Catalysed by dUTP diphosphatase: dut (NL528_00345).
(4) dUMP => dTMP. dUMP + 5,10-Methylenetetrahydrofolate <=> Dihydrofolate + dTMP (R02101, EC 2.1.1.45). Catalysed by thymidylate synthase: NL528_34540.
(5) dTMP => dTDP. ATP + dTMP <=> ADP + dTDP (R02094, EC 2.7.4.9). Catalysed by dTMP kinase: tmk (NL528_24260).
(6) dTDP <=> dTTP. ATP + dTDP <=> ADP + dTTP (R02093, EC 2.7.4.6). Catalysed by nucleoside-diphosphate kinase: ndk.

Adenine ribonucleotide degradation, AMP => Urate (module M00958, partly present)
(1) AMP => IMP. Reaction R00181.
(2) IMP => Inosine. IMP + H2O <=> Inosine + Orthophosphate (R01126, EC 3.1.3.5). Catalysed by 5'-nucleotidase: NL528_13825; 5'/3'-nucleotidase: surE (NL528_24510).
(3) From the substrate of step 1: AMP => Adenosine. AMP + H2O <=> Adenosine + Orthophosphate (R00183, EC 3.1.3.5). Catalysed by 5'-nucleotidase: NL528_13825; 5'/3'-nucleotidase: surE.
(4) Adenosine => Inosine. Adenosine + H2O <=> Inosine + Ammonia (R01560, EC 3.5.4.4). Catalysed by purine-nucleoside/S-methyl-5'-thioadenosine phosphorylase / adenosine deaminase: pgeF (NL528_10370).
(5) Inosine <=> Hypoxanthine. Inosine + Orthophosphate <=> Hypoxanthine + alpha-D-Ribose 1-phosphate (R01863, EC 2.4.2.1). Catalysed by purine-nucleoside/S-methyl-5'-thioadenosine phosphorylase / adenosine deaminase: pgeF.
(6) Hypoxanthine => Xanthine. Hypoxanthine + NAD+ + H2O <=> Xanthine + NADH + H+ (R01768, EC 1.17.1.4). Catalysed by xanthine dehydrogenase YagR molybdenum-binding subunit: NL528_04485, NL528_08435, NL528_37785; xanthine dehydrogenase YagS FAD-binding subunit: NL528_04490, NL528_08430, NL528_35110, NL528_37790.
(7) Xanthine => Urate. Xanthine + NAD+ + H2O <=> Urate + NADH + H+ (R02103, EC 1.17.1.4). Catalysed by xanthine dehydrogenase YagR molybdenum-binding subunit: NL528_04485, NL528_08435, NL528_37785; xanthine dehydrogenase YagS FAD-binding subunit: NL528_04490, NL528_08430, NL528_35110, NL528_37790.

Guanine ribonucleotide degradation, GMP => Urate (module M00959, partly present)
(1) GMP => Guanosine. GMP + H2O <=> Guanosine + Orthophosphate (R01227, EC 3.1.3.5). Catalysed by 5'-nucleotidase: NL528_13825; 5'/3'-nucleotidase: surE.
(2) Guanosine <=> Guanine. Guanosine + Orthophosphate <=> Guanine + alpha-D-Ribose 1-phosphate (R02147, EC 2.4.2.1). Catalysed by purine-nucleoside/S-methyl-5'-thioadenosine phosphorylase / adenosine deaminase: pgeF.
(3) Guanine => Xanthine. Reaction R01676.
(4) Xanthine => Urate. Reaction R02103 (NL528_04485, NL528_08435, NL528_37785, NL528_04490, NL528_08430, NL528_35110, NL528_37790), as in step 7 of module M00958.

Further reactions
* AMP => Adenine. AMP + H2O <=> Adenine + D-Ribose 5-phosphate (R00182, EC 3.2.2.4). Catalysed by AMP nucleosidase: NL528_41790.
* Adenine <=> AMP. AMP + Diphosphate <=> Adenine + 5-Phospho-alpha-D-ribose 1-diphosphate (R00190, EC 2.4.2.7). Catalysed by adenine phosphoribosyltransferase: NL528_12930.
* dGTP => Deoxyguanosine. dGTP + H2O <=> Deoxyguanosine + Triphosphate (R01856, EC 3.1.5.1). Catalysed by dGTPase: NL528_25000.
* dGMP => Deoxyguanosine. dGMP + H2O <=> Deoxyguanosine + Orthophosphate (R01968, EC 3.1.3.5, 3.1.3.89). Catalysed by 5'-nucleotidase: NL528_13825; 5'/3'-nucleotidase: surE; 5'-nucleotidase: NL528_13255.
* Guanine => GMP. GMP + Diphosphate <=> Guanine + 5-Phospho-alpha-D-ribose 1-diphosphate (R01229, EC 2.4.2.22). Catalysed by xanthine phosphoribosyltransferase: gpt (NL528_29590).
* dGMP <=> dGDP. ATP + dGMP <=> ADP + dGDP (R02090, EC 2.7.4.8). Catalysed by guanylate kinase: gmk.
* Cytosine => Uracil. Cytosine + H2O <=> Uracil + Ammonia (R00974, EC 3.5.4.1). Catalysed by cytosine/creatinine deaminase: NL528_14805; cytosine/creatinine deaminase: NL528_25125.
* Uracil => UMP. UMP + Diphosphate <=> Uracil + 5-Phospho-alpha-D-ribose 1-diphosphate (R00966, EC 2.4.2.9). Catalysed by uracil phosphoribosyltransferase: upp (NL528_05350), upp (NL528_06505).
* UMP => Uridine. UMP + H2O <=> Uridine + Orthophosphate (R00963, EC 3.1.3.5). Catalysed by 5'-nucleotidase: NL528_13825; 5'/3'-nucleotidase: surE.
* CMP => Cytidine. CMP + H2O <=> Cytidine + Orthophosphate (R00511, EC 3.1.3.5). Catalysed by 5'-nucleotidase: NL528_13825; 5'/3'-nucleotidase: surE.
* CMP <=> CDP. ATP + CMP <=> ADP + CDP (R00512, EC 2.7.4.25). Catalysed by CMP/dCMP kinase: cmk (NL528_00455).
* dUMP => dUDP. ATP + dUMP <=> ADP + dUDP (R02098, EC 2.7.4.9). Catalysed by dTMP kinase: tmk.
* dUMP => Deoxyuridine. dUMP + H2O <=> Deoxyuridine + Orthophosphate (R02102, EC 3.1.3.5, 3.1.3.89). Catalysed by 5'-nucleotidase: NL528_13825; 5'/3'-nucleotidase: surE; 5'-nucleotidase: NL528_13255.
* dCMP => Deoxycytidine. dCMP + H2O <=> Deoxycytidine + Orthophosphate (R01664, EC 3.1.3.5, 3.1.3.89). Catalysed by 5'-nucleotidase: NL528_13825; 5'/3'-nucleotidase: surE; 5'-nucleotidase: NL528_13255.
* dCMP <=> dCDP. ATP + dCMP <=> ADP + dCDP (R01665, EC 2.7.4.25). Catalysed by CMP/dCMP kinase: cmk.
* dCTP => dUTP. dCTP + H2O <=> dUTP + Ammonia (R02325, EC 3.5.4.13). Catalysed by dCTP deaminase: NL528_04295, dcd (NL528_16535).
* dTMP => Thymidine. dTMP + H2O <=> Thymidine + Orthophosphate (R01569, EC 3.1.3.5, 3.1.3.89). Catalysed by 5'-nucleotidase: NL528_13825; 5'/3'-nucleotidase: surE; 5'-nucleotidase: NL528_13255.
* dTTP => dTMP. dTTP + H2O <=> dTMP + Diphosphate (R11323, EC 3.6.1.9). Catalysed by nucleoside triphosphate diphosphatase: mazG (NL528_22395).
* Adenosine <=> Adenine. Adenosine + Orthophosphate <=> Adenine + alpha-D-Ribose 1-phosphate (R01561, EC 2.4.2.1). Catalysed by purine-nucleoside/S-methyl-5'-thioadenosine phosphorylase / adenosine deaminase: pgeF.
* Xanthine => Xanthosine 5'-phosphate. Xanthosine 5'-phosphate + Diphosphate <=> Xanthine + 5-Phospho-alpha-D-ribose 1-diphosphate (R02142, EC 2.4.2.22). Catalysed by xanthine phosphoribosyltransferase: gpt.
* Xanthosine 5'-phosphate => Xanthosine. Xanthosine 5'-phosphate + H2O <=> Xanthosine + Orthophosphate (R02719, EC 3.1.3.5). Catalysed by 5'-nucleotidase: NL528_13825; 5'/3'-nucleotidase: surE.
* ATP => AMP. ATP + H2O <=> AMP + Diphosphate (R00087, EC 3.6.1.9). Catalysed by nucleoside triphosphate diphosphatase: mazG.
* GTP => GMP. GTP + H2O <=> GMP + Diphosphate (R00426, EC 3.6.1.9). Catalysed by nucleoside triphosphate diphosphatase: mazG.
* UTP => UMP. UTP + H2O <=> UMP + Diphosphate (R00662, EC 3.6.1.9). Catalysed by nucleoside triphosphate diphosphatase: mazG.
* CTP => CMP. CTP + H2O <=> CMP + Diphosphate (R00515, EC 3.6.1.9). Catalysed by nucleoside triphosphate diphosphatase: mazG.
* XTP => Xanthosine 5'-phosphate. XTP + H2O <=> Xanthosine 5'-phosphate + Diphosphate (R02720, EC 3.6.1.66). Catalysed by XTP/dITP diphosphohydrolase: rdgB (NL528_00895).
* dIDP <=> dITP. ATP + dIDP <=> ADP + dITP (R03530, EC 2.7.4.6). Catalysed by nucleoside-diphosphate kinase: ndk.
* dITP => 2'-Deoxyinosine 5'-phosphate. dITP + H2O <=> 2'-Deoxyinosine 5'-phosphate + Diphosphate (R03531, EC 3.6.1.66). Catalysed by XTP/dITP diphosphohydrolase: rdgB.
* 2'-Deoxyinosine 5'-phosphate => Deoxyinosine. 2'-Deoxyinosine 5'-phosphate + H2O <=> Deoxyinosine + Orthophosphate (R12958, EC 3.1.3.5, 3.1.3.89). Catalysed by 5'-nucleotidase: NL528_13825; 5'/3'-nucleotidase: surE; 5'-nucleotidase: NL528_13255.
* IDP <=> ITP. ATP + IDP <=> ADP + ITP (R00722, EC 2.7.4.6). Catalysed by nucleoside-diphosphate kinase: ndk.
* dAMP <=> dADP. ATP + dAMP <=> ADP + dADP (R01547, EC 2.7.4.3). Catalysed by adenylate kinase: NL528_27690, NL528_36220.
* dAMP => Deoxyadenosine. dAMP + H2O <=> Deoxyadenosine + Orthophosphate (R02088, EC 3.1.3.5, 3.1.3.89). Catalysed by 5'-nucleotidase: NL528_13825; 5'/3'-nucleotidase: surE; 5'-nucleotidase: NL528_13255.

Modules complete in this genome
* Adenine ribonucleotide biosynthesis, IMP => ADP,ATP (M00049)
* Guanine ribonucleotide biosynthesis, IMP => GDP,GTP (M00050)
* Pyrimidine ribonucleotide biosynthesis, UMP => UDP/UTP,CDP/CTP (M00052)
